One subsystem of AGORA2 Helicobacter pylori NQ1707, a genome-scale metabolic model of Helicobacter pylori NQ1707, version 2.01: 43 reactions and 25 genes.
Reactions are grouped by the subsystem they have in other AGORA2 strains.

1. 2,3-Cyclic UMP 3-nucleotidohydrolase, EC 3.1.4.16
   2,3-cyclic UMP(1-) + H2O → 3-UMP(2-) + H+  (cytoplasm)
   Genes: HPNQ1707_RS01425 or WP_000733550.1
   MetaNetX MNXR34

2. 2,3-Cyclic CMP 3-nucleotidohydrolase, EC 3.1.4.16
   2,3-Cyclic CMP + H2O → 3-cmp + H+  (cytoplasm)
   Genes: WP_000733550.1 or HPNQ1707_RS01425
   MetaNetX MNXR35

3. 2,3-Cyclic AMP 3-nucleotidohydrolase, EC 3.1.4.16
   2,3-Cyclic AMP + H2O → 3-AMP(2-) + H+  (cytoplasm)
   Genes: WP_000733550.1 or HPNQ1707_RS01425
   MetaNetX MNXR36

4. 2,3-Cyclic GMP 3-nucleotidohydrolase, EC 3.1.4.16
   2,3-Cyclic GMP + H2O → 3-GMP + H+  (cytoplasm)
   Genes: HPNQ1707_RS01425 or WP_000733550.1
   MetaNetX MNXR37

5. Adenylate Kinase, EC 2.7.4.3
   AMP + ATP ⇌ 2 ADP  (cytoplasm)
   Genes: WP_000811249.1 or HPNQ1707_RS00315
   Rhea 12976; KEGG R00127; MetaNetX MNXR95450

6. adenylate kinase (Inorganic triphosphate), EC 2.7.4.3
   AMP + triphosphate(5-) ⇌ ADP + Diphosphate  (cytoplasm)
   Genes: WP_000811249.1 or HPNQ1707_RS00315
   MetaNetX MNXR480

7. Adenosine Kinase, EC 2.7.1.20, 2.7.1.74
   Adenosine + ATP → ADP + AMP + H+  (cytoplasm)
   Genes: WP_000243300.1 or HPNQ1707_RS02260
   Rhea 20827; KEGG R00185; MetaNetX MNXR95456

8. 3, 5-Bisphosphate Nucleotidase, EC 3.1.3.7, 3.1.3.97
   H2O + adenosine 3,5-bismonophosphate(4-) → AMP + phosphate  (cytoplasm)
   Rhea 10043; KEGG R00188; MetaNetX MNXR96321

9. Cytidylate Kinase (CMP), EC 2.7.4.14, 2.7.4.25
   ATP + CMP ⇌ ADP + CDP  (cytoplasm)
   Rhea 11603; KEGG R00512; MetaNetX MNXR97047

10. Nucleoside-Diphosphate Kinase (ATP:CDP), EC 2.7.4.6
   ATP + CDP ⇌ ADP + CTP  (cytoplasm)
   Genes: HPNQ1707_RS06170 or WP_000813749.1
   Rhea 25240; KEGG R00570; MetaNetX MNXR101936

11. dCTP deaminase, EC 3.5.4.13
   CTP + H2O + H+ → Ammonium + UTP  (cytoplasm)
   Genes: HPNQ1707_RS07595 or WP_000523102.1
   MetaNetX MNXR82167

12. CTP Synthase (NH3), EC 6.3.4.2
   ATP + Ammonium + UTP → ADP + CTP + 2 H+ + phosphate  (cytoplasm)
   Genes: HPNQ1707_RS01215
   Rhea 16600; KEGG R00571; MetaNetX MNXR96944

13. Nucleoside-Diphosphate Kinase (ATP:UDP), EC 2.7.4.6
   ATP + UDP ⇌ ADP + UTP  (cytoplasm)
   Genes: HPNQ1707_RS06170 or WP_000813749.1
   Rhea 25101; KEGG R00156; MetaNetX MNXR101935

14. Ribonucleoside-Diphosphate Reductase (CDP), EC 1.17.4.1
   CDP + Reduced thioredoxin → dCDP + H2O + Oxidized thioredoxin  (cytoplasm)
   Genes: HPNQ1707_RS07635 or HPNQ1707_RS04630
   KEGG R02024; MetaNetX MNXR104064

15. Nucleoside-Diphosphate Kinase (ATP:dCDP), EC 2.7.4.6
   ATP + dCDP ⇌ ADP + dCTP  (cytoplasm)
   Genes: HPNQ1707_RS06170 or WP_000813749.1
   Rhea 27681; KEGG R02326; MetaNetX MNXR101939

16. dCTP deaminase, EC 3.5.4.13
   dCTP + H2O + H+ → dUTP + Ammonium  (cytoplasm)
   Genes: WP_000523102.1 or HPNQ1707_RS07595
   Rhea 22683; KEGG R02325; MetaNetX MNXR97201

17. Nucleoside-Diphosphate Kinase (ATP:dUDP), EC 2.7.4.6
   ATP + dUDP ⇌ ADP + dUTP  (cytoplasm)
   Genes: HPNQ1707_RS06170 or WP_000813749.1
   Rhea 28585; KEGG R02331; MetaNetX MNXR101938

18. Deoxyguanylate Kinase (dGMP:ATP), EC 2.7.4.12, 2.7.4.13, 2.7.4.8
   ATP + dGMP ⇌ ADP + dGDP  (cytoplasm)
   Genes: WP_000551229.1 or HPNQ1707_RS01320 or WP_000551229.1 or HPNQ1707_RS01320
   Rhea 12700; KEGG R02090; MetaNetX MNXR97320

19. Nucleoside-Diphosphate Kinase (ATP:dGDP), EC 2.7.4.6
   ATP + dGDP ⇌ ADP + dGTP  (cytoplasm)
   Genes: HPNQ1707_RS06170 or WP_000813749.1
   Rhea 27693; KEGG R01857; MetaNetX MNXR96118

20. Deoxyuridine Phosphorylase, EC 2.4.2.1, 2.4.2.2, 2.4.2.3, 2.4.2.4
   Deoxyuridine + phosphate ⇌ 2-Deoxy-D-ribose 1-phosphate + uracil  (cytoplasm)
   Genes: HPNQ1707_RS02750 or WP_000187693.1 or WP_000922936.1
   Rhea 22827; KEGG R02484; MetaNetX MNXR97818

21. Nucleoside-Diphosphate Kinase (ATP:GDP), EC 2.7.4.6
   ATP + GDP ⇌ ADP + GTP  (cytoplasm)
   Genes: HPNQ1707_RS06170 or WP_000813749.1
   Rhea 27689; KEGG R00330; MetaNetX MNXR96119

22. Nucleoside-Diphosphate Kinase (ATP:DIDP), EC 2.7.4.6
   ATP + dIDP ⇌ ADP + dITP(4-)  (cytoplasm)
   Genes: WP_000813749.1
   Rhea 30942; KEGG R03530; MetaNetX MNXR101934

23. Nucleoside-Diphosphate Kinase (ATP:IDP), EC 2.7.4.6
   ATP + IDP(3-) ⇌ ADP + ITP(3-)  (cytoplasm)
   Genes: HPNQ1707_RS06170 or WP_000813749.1
   Rhea 30350; KEGG R00722; MetaNetX MNXR101941

24. ATP:nucleoside-phosphate phosphotransferase
   ATP + Nucleoside phosphate ⇌ ADP + Nucleoside diphosphate  (cytoplasm)
   Genes: HPNQ1707_RS01320 or WP_000551229.1

25. guanosine-3,5-bis(diphosphate) 3-diphosphatase, EC 3.1.7.2
   H2O + Guanosine 3,5-bis(diphosphate) → GDP + Diphosphate  (cytoplasm)
   Genes: HPNQ1707_RS08040
   MetaNetX MNXR69771

26. Purine-Nucleoside Phosphorylase (Adenosine), EC 2.4.2.1
   Adenosine + phosphate ⇌ Adenine + alpha-D-Ribose 1-phosphate  (cytoplasm)
   Genes: HPNQ1707_RS02750 or WP_000922936.1 or WP_000187693.1
   Rhea 27645; KEGG R01561; MetaNetX MNXR103343

27. Purine-Nucleoside Phosphorylase (Xanthosine), EC 2.4.2.-, 2.4.2.1
   phosphate + xanthosine ⇌ alpha-D-Ribose 1-phosphate + Xanthine  (cytoplasm)
   Genes: HPNQ1707_RS02750 or WP_000187693.1 or WP_000922936.1
   Rhea 27641; KEGG R02297; MetaNetX MNXR103349

28. Ribonucleoside-Diphosphate Reductase (ADP), EC 1.17.4.1
   ADP + Reduced thioredoxin → dADP + H2O + Oxidized thioredoxin  (cytoplasm)
   Genes: HPNQ1707_RS07635 or HPNQ1707_RS04630
   KEGG R02017; MetaNetX MNXR104060

29. guanylate kinase (GMPdATP), EC 2.7.4.8
   dATP + GMP ⇌ dADP + GDP  (cytoplasm)
   Genes: WP_000551229.1 or HPNQ1707_RS01320
   MetaNetX MNXR69139

30. Nucleoside-Diphosphate Kinase (ATP:dADP), EC 2.7.4.6
   ATP + dADP ⇌ ADP + dATP  (cytoplasm)
   Genes: HPNQ1707_RS06170 or WP_000813749.1
   Rhea 27677; KEGG R01137; MetaNetX MNXR101940

31. ATP:AMP Phosphotransferase Ec:2.7.4.11
   ATP + dAMP(2-) ⇌ ADP + dADP  (cytoplasm)
   Genes: HPNQ1707_RS00315 or WP_000811249.1
   MetaNetX MNXR68634

32. Ribonucleoside-Diphosphate Reductase (GDP), EC 1.17.4.1
   GDP + Reduced thioredoxin → dGDP + H2O + Oxidized thioredoxin  (cytoplasm)
   Genes: HPNQ1707_RS07635 or HPNQ1707_RS04630
   KEGG R02019; MetaNetX MNXR104062

33. Ribonucleoside-Diphosphate Reductase (UDP), EC 1.17.4.1
   Reduced thioredoxin + UDP → dUDP + H2O + Oxidized thioredoxin  (cytoplasm)
   Genes: HPNQ1707_RS07635 or HPNQ1707_RS04630
   KEGG R02018; MetaNetX MNXR104066

34. ATP:dUMP Phosphotransferase, EC 3.2.1.18
   ATP + dUMP ⇌ ADP + dUDP  (cytoplasm)
   Genes: WP_000551229.1 or HPNQ1707_RS01320 or WP_000289707.1
   MetaNetX MNXR70065

35. Thymidylate Synthase, EC 2.1.1.45
   dUMP + 5,10-Methylenetetrahydrofolate → 7,8-Dihydrofolate + dTMP  (cytoplasm)
   KEGG R02101; MetaNetX MNXR104889

36. DTMP Kinase, EC 2.7.4.12, 2.7.4.13, 2.7.4.9
   ATP + dTMP → ADP + dTDP  (cytoplasm)
   Genes: HPNQ1707_RS06650 or WP_000289707.1
   Rhea 13520; KEGG R02094; MetaNetX MNXR97804

37. Nucleoside-Diphosphate Kinase (ATP:dTDP), EC 2.7.4.6
   ATP + dTDP ⇌ ADP + dTTP  (cytoplasm)
   Genes: HPNQ1707_RS06170 or WP_000813749.1
   Rhea 27685; KEGG R02093; MetaNetX MNXR101937

38. UMP Kinase, EC 2.7.4.14, 2.7.4.22, 2.7.4.4
   ATP + UMP ⇌ ADP + UDP  (cytoplasm)
   Genes: HPNQ1707_RS00315 or WP_000811249.1 or WP_000551229.1 or HPNQ1707_RS01320
   KEGG R00158; MetaNetX MNXR105118

39. Adenylosuccinate Synthase, EC 6.3.4.4
   L-aspartate + GTP + IMP → N6-(1,2-Dicarboxyethyl)-AMP + GDP + 2 H+ + phosphate  (cytoplasm)
   Genes: HPNQ1707_RS03305
   Rhea 15756; KEGG R01135; MetaNetX MNXR95495

40. Guanylate Kinase (GMP:ATP), EC 2.7.4.8
   ATP + GMP ⇌ ADP + GDP  (cytoplasm)
   Genes: WP_000551229.1 or HPNQ1707_RS01320 or HPNQ1707_RS01320 or WP_000551229.1
   Rhea 20783; KEGG R00332; MetaNetX MNXR100144

41. GMP Reductase, EC 1.7.1.7
   GMP + 2 H+ + NADPH → IMP + NADP+ + Ammonium  (cytoplasm)
   Genes: HPNQ1707_RS07355
   Rhea 17188; KEGG R01134; MetaNetX MNXR100382

42. IMP Dehydrogenase, EC 1.1.1.205
   H2O + IMP + NAD+ → H+ + NADH + Xanthosine 5-phosphate  (cytoplasm)
   Genes: HPNQ1707_RS02250 or WP_001221704.1
   Rhea 11711; KEGG R01130; MetaNetX MNXR100830

43. GMP Synthase, EC 6.3.5.2
   ATP + L-glutamine + H2O + Xanthosine 5-phosphate → AMP + L-glutamate + GMP + 2 H+ + Diphosphate  (cytoplasm)
   Rhea 11683; KEGG R01231; MetaNetX MNXR100384

Subsystem: Nucleotide interconversion